One subsystem of blankName (QuantitativeBiology/ai-hackathon-humangem), a genome-scale metabolic model of Homo sapiens: 20 reactions and 22 genes.

- dolichyl-phosphate-D-mannose + gpi heparan sulfate → dolichyl-phosphate + H+ + Mannosyl-3-(Phosphoethanolaminyl-Mannosyl)-Glucosaminyl-Acylphosphatidylinositol (M4A) in the endoplasmic reticulum. H8 Mannosyltransferase, Endoplasmic Reticulum, encoded by PIGZ. PMID 15208306.
- dolichyl-phosphate-D-mannose + gpi heparan sulfate → dolichyl-phosphate + H+ + Mannosyl-3-(Phosphoethanolaminyl-Mannosyl)-Glucosaminyl-Acylphosphatidylinositol (M4A)) in the endoplasmic reticulum. H8 Mannosyltransferase, Endoplasmic Reticulum, encoded by PIGZ. PMID 15208306.
- glycophosphatidylinositol-(GPI)-anchored-protein-precursor + Mannosyl-3-(Phosphoethanolaminyl-Mannosyl)-Glucosaminyl-Acylphosphatidylinositol (M4A)) → gpi_sig + Mannosyl-3-(Phosphoethanolaminyl-Mannosyl)-Glucosaminyl-Acylphosphatidylinositol-Protein (M4A) in the endoplasmic reticulum. M4A Transamidase, Endoplasmic Reticulum (EC 1.4.3.14), encoded by PIGS and PIGU and PIGK and GPAA1. PMID 10727241, 11483512, 12802054, 15208306, 9356492, 9468317.
- mem2emgacpail heparan sulfate + PE-LD pool → 1,2-diacylglycerol-LD-PE pool + Mannosyl-3-(Phosphoethanolaminyl-Mannosyl)-Glucosaminyl-Acylphosphatidylinositol (M4A)) in the endoplasmic reticulum. M4B Phosphoethanolaminyl Transferase, Endoplasmic Reticulum, encoded by PIGF and PIGG. PMID 15208306, 15632136.
- H2O + phosphatidylinositol-4,5-bisphosphate ⇌ 1-phosphatidyl-1D-myo-inositol-5-phosphate + Pi in the nucleus. Phosphatidylinositol-3,4-Bisphosphate 4-Phosphatase (EC 3.1.3.66), no gene assigned. PMID 11756679, 7556092, 7567999, 9295334, 9356448.
- 1-phosphatidyl-1D-myo-inositol-5-phosphate + H2O → PI pool + Pi in the nucleus. Phosphatidylinositol-3,4,5-Trisphosphate 3-Phosphatase (EC 3.1.3.67), no gene assigned. PMID 7556092, 9367831.
- 1-phosphatidyl-1D-myo-inositol-5-phosphate + ATP → ADP + H+ + phosphatidylinositol-3,5-bisphosphate in the nucleus. Phosphatidylinositol 3-Kinase (EC 2.7.1.137), encoded by (PIK3C2A and PIK3C2B) or PIK3C2G. PMID 10358929, 11493657, 9043658, 9211928.
- 1-phosphatidyl-1D-myo-inositol-5-phosphate + ATP → ADP + H+ + phosphatidylinositol-4,5-bisphosphate in the Golgi apparatus. 1-Phosphatidylinositol 4-Kinase (EC 2.7.1.67), encoded by PI4KB or PI4KA. PMID 10358929, 11493657, 7961848, 9211928.
- 1-phosphatidyl-1D-myo-inositol-5-phosphate + ATP → ADP + H+ + phosphatidylinositol-4,5-bisphosphate in the endoplasmic reticulum. Phosphatidylinositol 3-Kinase (EC 2.7.1.137), encoded by PI4KB or PI4KA. PMID 10358929, 11493657, 9043658, 9211928.
- ATP + 1-phosphatidyl-1D-myo-inositol-3-phosphate → ADP + H+ + phosphatidylinositol-3,5-bisphosphate in the Golgi apparatus. 1-Phosphatidylinositol-4-Phosphate 5-Kinase (EC 2.7.1.68), encoded by PIP5K1B or PIP5K1A or PIP5K1C. PMID 10231032, 10358929, 11493657, 9211928.
- ATP + phosphatidylinositol-3,5-bisphosphate → ADP + H+ + phosphatidylinositol-3,4,5-trisphosphate in the Golgi apparatus. 1-Phosphatidylinositol-4-Phosphate 5-Kinase (EC 2.7.1.68), encoded by PIP5K1B or PIP5K1A or PIP5K1C. PMID 10231032, 10358929, 11493657, 9211928.
- 1-phosphatidyl-1D-myo-inositol-3-phosphate + ATP → ADP + H+ + phosphatidylinositol-3,5-bisphosphate in the nucleus. 1-Phosphatidylinositol-4-Phosphate 5-Kinase (EC 2.7.1.68), no gene assigned. PMID 10231032, 10358929, 11493657, 9211928.
- 1-phosphatidyl-1D-myo-inositol-3-phosphate + ATP → ADP + H+ + phosphatidylinositol-3,5-bisphosphate in the endoplasmic reticulum. 1-Phosphatidylinositol-4-Phosphate 5-Kinase (EC 2.7.1.68), encoded by PIP4K2A or PIP4K2C or PIP4K2B. PMID 10231032, 10358929, 11493657, 9211928.
- ATP + phosphatidylinositol-3,5-bisphosphate → ADP + H+ + phosphatidylinositol-3,4,5-trisphosphate in the endoplasmic reticulum. 1-Phosphatidylinositol-4-Phosphate 5-Kinase (EC 2.7.1.68), encoded by PIP4K2A or PIP4K2C or PIP4K2B. PMID 10231032, 10358929, 11493657, 9211928.
- H2O + phosphatidylinositol-3,4,5-trisphosphate ⇌ phosphatidylinositol-3,5-bisphosphate + Pi in the endoplasmic reticulum. Phosphatidylinositol-3,4,5-Trisphosphate 3-Phosphatase (EC 3.1.3.67), encoded by TPTE2. PMID 7556092.
- H2O + PI pool → H+ + inositol + phosphatidate-LD-PI pool in the cytosol. Phospholipase D (EC 3.1.4.4), encoded by PLD2. PMID 3135804.
- H2O + PI pool → H+ + inositol + phosphatidate-LD-PI pool in the Golgi apparatus. Phospholipase D (EC 3.1.4.4), encoded by PLD1. PMID 3135804.
- H2O + PI pool → H+ + inositol + phosphatidate-LD-PI pool in the endoplasmic reticulum. Phospholipase D (EC 3.1.4.4), encoded by PLD1. PMID 3135804.
- H2O + phosphatidylinositol-4,5-bisphosphate ⇌ Pi + 1-phosphatidyl-1D-myo-inositol-5-phosphate in the mitochondria. Phosphatidylinositol-3,4-Bisphosphate 4-Phosphatase (EC 3.1.3.66), encoded by OXSM. PMID 11756679, 7556092, 7567999, 9295334, 9356448.
- ATP + 1-phosphatidyl-1D-myo-inositol-5-phosphate → ADP + H+ + phosphatidylinositol-4,5-bisphosphate in the mitochondria. 1-Phosphatidylinositol 4-Kinase (EC 2.7.1.67), encoded by PI4KB or PI4KA. PMID 10358929, 11493657, 7961848, 9211928.

Genes: PIGZ, PIGS, PIGU, PIGK, GPAA1, PIGF, PIGG, OXSM, PIP5K1B, PIP5K1A, PIP5K1C, PIP4K2A, PIP4K2C, PIP4K2B, PI4KB, PI4KA, PIK3C2A, PIK3C2B, PIK3C2G, TPTE2, PLD2, PLD1

Subsystem: Phosphatidylinositol phosphate metabolism